Ether lipid metabolism in Thalassolituus oleivorans MIL-1
Subsystem of Path2Models BMID000000142820, a genome-scale metabolic model of Thalassolituus oleivorans MIL-1. It holds 4 reactions and 1 gene.
The model assigns no subsystems; reactions are grouped by the KEGG pathway of their KEGG reaction, so a group may be only a fragment of its pathway. Arrows are two-way because the pipeline did not curate directions.

reaction | equation | compartment | EC | gene rule | PMID
MNXR47457_i: Plasmanylcholine 2-acylhydrolase | 1-alkyl-sn-glycero-3-phosphocholine + fatty acid anion ⇌ 2-acyl-1-alkyl-sn-glycero-3-phosphocholine + H2O | intracellular | 3.1.1.4 | TOL_RS11420 | -
MNXR7814_i: Acyl-CoA:1-alkyl-sn-glycero-3-phosphocholine O-acyltransferase | 1-alkyl-sn-glycero-3-phosphocholine + acyl-CoA ⇌ CoA + 2-acyl-1-alkyl-sn-glycero-3-phosphocholine | intracellular | 2.3.1.23, 2.3.1.63 | TOL_RS11420 | -
MNXR36416_i: Plasmenylethanolamine 2-acylhydrolase | 1-(alk-1-enyl)-sn-glycero-3-phosphoethanolamine + fatty acid anion ⇌ 1-(alk-1-enyl)-2-acyl-sn-glycero-3-phosphoethanolamine + H2O | intracellular | 3.1.1.4 | TOL_RS11420 | -
MNXR26371_i: Acyl-CoA:1-alkenylglycerophosphoethanolamine O-acyltransferase | CoA + 1-(alk-1-enyl)-2-acyl-sn-glycero-3-phosphoethanolamine ⇌ acyl-CoA + 1-(alk-1-enyl)-sn-glycero-3-phosphoethanolamine | intracellular | 2.3.1.121 | TOL_RS11420 | -